One subsystem of Generic genome-scale metabolic model of Homo sapiens (QuantitativeBiology/ai-hackathon-humangem), a genome-scale metabolic model of Homo sapiens: 32 reactions and 6 genes.

reaction | equation | compartment | EC | gene rule | PMID
fatty-acid synthase system (acetyl-[ACP]) | acetyl-[ACP] + H+ + malonyl-[ACP] → [ACP] + acetoacetyl-[ACP] + CO2 | cytosol | 2.3.1.85, 2.3.1.179 | OXSM or FASN | 11750882, 4452359, 6137188, 7567999, 7834997, 8962082
(3R)-3-hydroxybutanoyl-[acyl-carrier protein]:NADP+ oxidoreductase | acetoacetyl-[ACP] + H+ + NADPH → (R)-3-hydroxybutanoyl-[ACP] + NADP+ | cytosol | 2.3.1.85, 2.3.1.86, 1.1.1.100 | FASN | 11750882, 4452359, 6137188, 7567999, 7834997, 8962082
(3R)-3-hydroxybutanoyl-[acyl-carrier-protein] hydro-lyase | (R)-3-hydroxybutanoyl-[ACP] → but-2-enoyl-[ACP] + H2O | cytosol | 2.3.1.85, 4.2.1.59 | FASN | 6137188, 8962082
butyryl-[acp]:NADP+ trans-2-oxidoreductase | but-2-enoyl-[ACP] + H+ + NADPH → butyryl-[ACP] + NADP+ | cytosol | 2.3.1.85, 1.3.1.39 | PECR or MECR or FASN | -
fatty-acid synthase system (butyryl-[ACP]) | butyryl-[ACP] + H+ + malonyl-[ACP] → [ACP] + 3-oxohexanoyl-[ACP] + CO2 | cytosol | 2.3.1.85, 2.3.1.41, 2.3.1.179 | OXSM or FASN | 11750882, 4452359, 6137188, 7567999, 7834997, 8962082
(3R)-3-hydroxyhexanoyl-[acyl-carrier-protein]:NADP+ oxidoreductase | 3-oxohexanoyl-[ACP] + H+ + NADPH → D-3-hydroxyhexanoyl-[ACP] + NADP+ | cytosol | 2.3.1.85, 2.3.1.86, 1.1.1.100 | FASN | 11750882, 4452359, 6137188, 7567999, 7834997, 8962082
(3R)-3-hydroxybutanoyl-[acyl-carrier-protein] hydro-lyase | D-3-hydroxyhexanoyl-[ACP] → (2E)-hexenoyl-[ACP] + H2O | cytosol | 2.3.1.85, 4.2.1.59 | FASN | 7567999
hexanoyl-[acp]:NADP+ trans-2-oxidoreductase | (2E)-hexenoyl-[ACP] + H+ + NADPH → hexanoyl-[ACP] + NADP+ | cytosol | 2.3.1.85, 1.3.1.39 | FASN | 7567999
fatty-acid synthase system (hexanoyl-[ACP]) | H+ + hexanoyl-[ACP] + malonyl-[ACP] → [ACP] + 3-oxooctanoyl-[ACP] + CO2 | cytosol | 2.3.1.85, 2.3.1.41, 2.3.1.179 | OXSM or FASN | 11750882, 4452359, 6137188, 7567999, 7834997, 8962082
(3R)-3-hydroxyoctanoyl-[acyl-carrier-protein]:NADP+ oxidoreductase | 3-oxooctanoyl-[ACP] + H+ + NADPH → (R)-3-hydroxyoctanoyl-[ACP] + NADP+ | cytosol | 2.3.1.85, 2.3.1.86, 1.1.1.100 | FASN | 11750882, 4452359, 6137188, 7567999, 7834997, 8962082
(3R)-3-hydroxyoctanoyl-[acyl-carrier-protein] hydro-lyase | (R)-3-hydroxyoctanoyl-[ACP] → (2E)-octenoyl-[ACP] + H2O | cytosol | 2.3.1.85, 4.2.1.59 | FASN | 7567999
octanoyl-[acp]:NADP+ trans-2-oxidoreductase | (2E)-octenoyl-[ACP] + H+ + NADPH → NADP+ + octanoyl-[ACP] | cytosol | 2.3.1.85, 1.3.1.39 | FASN | 7567999
fatty-acid synthase system (malonyl-[ACP]) | H+ + malonyl-[ACP] + octanoyl-[ACP] → [ACP] + 3-oxodecanoyl-[ACP] + CO2 | cytosol | 2.3.1.85, 2.3.1.41, 2.3.1.179 | OXSM or FASN | 11750882, 4452359, 6137188, 7567999, 7834997, 8962082
(3R)-3-hydroxydecanoyl-[acyl-carrier-protein]:NADP+ oxidoreductase | 3-oxodecanoyl-[ACP] + H+ + NADPH → (R)-3-hydroxydecanoyl-[ACP] + NADP+ | cytosol | 2.3.1.85, 2.3.1.86, 1.1.1.100 | FASN | 11750882, 4452359, 6137188, 7567999, 7834997, 8962082
(3R)-3-hydroxydecanoyl-[acyl-carrier-protein] hydro-lyase | (R)-3-hydroxydecanoyl-[ACP] → (2E)-decenoyl-[ACP] + H2O | cytosol | 2.3.1.85, 4.2.1.59 | FASN | 7567999
decanoyl-[acp]:NADP+ trans-2-oxidoreductase | (2E)-decenoyl-[ACP] + H+ + NADPH → decanoyl-[ACP] + NADP+ | cytosol | 2.3.1.85, 1.3.1.39 | FASN | 7567999
fatty-acid synthase system (decanoyl-[ACP]) | decanoyl-[ACP] + H+ + malonyl-[ACP] → [ACP] + 3-oxododecanoyl-[ACP] + CO2 | cytosol | 2.3.1.85, 2.3.1.41, 2.3.1.179 | OXSM or FASN | 11750882, 4452359, 6137188, 7567999, 7834997, 8962082
(3R)-3-hydroxydodecanoyl-[acyl-carrier-protein]:NADP+ oxidoreductase | 3-oxododecanoyl-[ACP] + H+ + NADPH → D-3-hydroxydodecanoyl-[ACP] + NADP+ | cytosol | 2.3.1.85, 2.3.1.86, 1.1.1.100 | FASN | 11750882, 4452359, 6137188, 7567999, 7834997, 8962082
(3R)-3-hydroxydodecanoyl-[acyl-carrier-protein] hydro-lyase | D-3-hydroxydodecanoyl-[ACP] → (2E)-dodecenoyl-[ACP] + H2O | cytosol | 2.3.1.85, 4.2.1.59 | FASN | 7567999
dodecanoyl-[acp]:NADP+ trans-2-oxidoreductase | (2E)-dodecenoyl-[ACP] + H+ + NADPH → dodecanoyl-[ACP] + NADP+ | cytosol | 2.3.1.85, 1.3.1.39 | FASN | 7567999
fatty-acid synthase system (dodecanoyl-[ACP]) | dodecanoyl-[ACP] + H+ + malonyl-[ACP] → [ACP] + 3-oxotetradecanoyl-[ACP] + CO2 | cytosol | 2.3.1.85, 2.3.1.41, 2.3.1.179 | OXSM or FASN | 11750882, 4452359, 6137188, 7567999, 7834997, 8962082
(3R)-3-hydroxytetradecanoyl-[acyl-carrier-protein]:NADP+ oxidoreductase | 3-oxotetradecanoyl-[ACP] + H+ + NADPH ⇌ HMA + NADP+ | cytosol | 2.3.1.85, 2.3.1.86, 1.1.1.100 | FASN | 11750882, 4452359, 6137188, 7567999, 7834997, 8962082
(3R)-3-hydroxytetradecanoyl-[acyl-carrier-protein] hydro-lyase | HMA → (2E)-tetradecenoyl-[ACP] + H2O | cytosol | 2.3.1.85, 4.2.1.59 | FASN | 7567999
tetradecanoyl-[acp]:NADP+ trans-2-oxidoreductase | (2E)-tetradecenoyl-[ACP] + H+ + NADPH → NADP+ + tetradecanoyl-[ACP] | cytosol | 2.3.1.85, 1.3.1.39 | FASN | 7567999
fatty-acid synthase system (malonyl-[ACP]) | H+ + malonyl-[ACP] + tetradecanoyl-[ACP] → [ACP] + 3-oxohexadecanoyl-[ACP] + CO2 | cytosol | 2.3.1.85, 2.3.1.41, 2.3.1.179 | OXSM or FASN | 11750882, 4452359, 6137188, 7567999, 7834997, 8962082
(3R)-3-hydroxypalmitoyl-[acyl-carrier-protein]:NADP+ oxidoreductase | 3-oxohexadecanoyl-[ACP] + H+ + NADPH → (R)-3-hydroxypalmitoyl-[ACP] + NADP+ | cytosol | 2.3.1.85, 2.3.1.86, 1.1.1.100 | FASN | 11750882, 4452359, 6137188, 7567999, 7834997, 8962082
(3R)-3-hydroxypalmitoyl-[acyl-carrier-protein] hydro-lyase | (R)-3-hydroxypalmitoyl-[ACP] → (2E)-hexadecenoyl-[ACP] + H2O | cytosol | 2.3.1.85, 4.2.1.59 | FASN | 7567999
hexadecanoyl-[acp]:NADP+ trans-2-oxidoreductase | (2E)-hexadecenoyl-[ACP] + H+ + NADPH → hexadecanoyl-[ACP] + NADP+ | cytosol | 2.3.1.85, 1.3.1.39 | FASN | 7567999
acetyl-CoA:carbon-dioxide ligase (ADP-forming) | acetyl-CoA + carboxybiotin-carboxyl-carrier → apoC-lys_btn + malonyl-CoA | mitochondria | 6.4.1.2 | ACACB | 10677481, 16721829, 17126822, 235695, 24055, 6116153, 6116159, 6116163, 6138355, 7732023, 9099716
MAR20112 | apoC-lys_btn + ATP + HCO3- → ADP + carboxybiotin-carboxyl-carrier + H+ + Pi | mitochondria | 6.4.1.2 | ACACB | 10677481, 16721829, 17126822, 235695, 24055, 6116153, 6116159, 6116163, 6138355, 7732023, 9099716
biotin-carboxyl-carrier-protein:carbon-dioxide ligase (ADP-forming) | apoC-lys_btn + ATP + HCO3- → ADP + carboxybiotin-carboxyl-carrier + H+ + Pi | cytosol | 6.3.4.14 | ACACA | -
carboxybiotin-carboxyl-carrier-protein:acetyl-CoA carboxytransferase | acetyl-CoA + carboxybiotin-carboxyl-carrier → apoC-lys_btn + malonyl-CoA | cytosol | 6.4.1.2 | ACACA | -

Genes: OXSM, FASN, PECR, MECR, ACACB, ACACA

Subsystem: Fatty acid biosynthesis (even-chain)